v4.1.2 (Halion1/dFBA-Y.lipo): Cysteine and methionine metabolism
Organism: Yarrowia lipolytica
52 reactions and 35 genes.

1. 2,3-diketo-5-methylthio-1-phosphopentane degradation reaction, EC 1.13.11.54, 3.1.3.77
   5-(methylsulfanyl)-2,3-dioxopentyl phosphate + 3 H2O -> 4-methylthio-2-oxobutanoate + formate + 6 H+ + phosphate  (cytoplasm)
   Genes: YALI0D16797g and YALI0A14498g
   Evidence: PMID 14506228
   Note: Reaction included due to orthology with S. cerevisiae gene, added by getModelFromHomology

2. 2-oxo-4-methyl-3-carboxypentanoate decarboxylation, EC 2.6.1.42
   (2S)-2-isopropyl-3-oxosuccinate + H+ -> 4-methyl-2-oxopentanoate + carbon dioxide  (cytoplasm)
   Genes: YALI0F19910g
   Note: Reaction included due to orthology and bidirectional BLAST with S. cerevisiae gene, added by getModelFromHomology

3. leucine transaminase, EC 2.6.1.42
   2-oxoglutarate + L-leucine <-> 4-methyl-2-oxopentanoate + L-glutamate  (cytoplasm)
   Genes: YALI0F19910g
   Evidence: PMID 9748245
   Note: Reaction included due to orthology and bidirectional BLAST with S. cerevisiae gene, added by getModelFromHomology

4. 2-aminoadipate transaminase, EC 2.6.1.39, 2.6.1.57, 2.6.1.7
   2-oxoadipic acid + L-glutamate <-> 2-oxoglutarate + L-2-aminoadipate  (cytoplasm)
   Genes: YALI0E08360g or YALI0E20977g or YALI0E28787g
   Evidence: PMID 10714900, 19342587
   Note: Reaction included due to orthology and bidirectional BLAST with S. cerevisiae gene, added by getModelFromHomology

5. aspartate transaminase, EC 2.6.1.1
   2-oxoglutarate + L-aspartate <-> L-glutamate + oxaloacetate  (cytoplasm)
   Genes: YALI0B02178g or YALI0F29337g
   Evidence: PMID 1859361
   Note: Reaction included due to bidirectional BLAST with S. cerevisiae gene, added by getModelFromHomology

6. gamma-glutamylcysteine synthetase, EC 6.3.2.2
   ATP + L-cysteine + L-glutamate -> ADP + H+ + L-gamma-glutamyl-L-cysteine + phosphate  (cytoplasm)
   Genes: YALI0E30129g
   Note: Reaction included due to orthology and bidirectional BLAST with S. cerevisiae gene, added by getModelFromHomology

7. glutathione synthetase, EC 6.3.2.3
   ATP + L-gamma-glutamyl-L-cysteine + L-glycine -> ADP + glutathione + H+ + phosphate  (cytoplasm)
   Genes: YALI0C17831g
   Note: Reaction included due to orthology and bidirectional BLAST with S. cerevisiae gene, added by getModelFromHomology

8. isoleucine transaminase, EC 2.6.1.42
   2-oxoglutarate + L-isoleucine <-> (S)-3-methyl-2-oxopentanoate + L-glutamate  (cytoplasm)
   Genes: YALI0F19910g
   Evidence: PMID 8798704
   Note: Reaction included due to orthology and bidirectional BLAST with S. cerevisiae gene, added by getModelFromHomology

9. phenylalanine transaminase, EC 2.6.1.39, 2.6.1.57
   2-oxoglutarate + L-phenylalanine <-> keto-phenylpyruvate + L-glutamate  (cytoplasm)
   Genes: YALI0E20977g
   Evidence: PMID 9491082, 9491083
   Note: Reaction included due to orthology and bidirectional BLAST with S. cerevisiae gene, added by getModelFromHomology

10. tyrosine transaminase, EC 2.6.1.39, 2.6.1.57
   3-(4-hydroxyphenyl)pyruvate + L-glutamate <-> 2-oxoglutarate + L-tyrosine  (cytoplasm)
   Genes: YALI0E20977g
   Evidence: PMID 9491082, 9491083
   Note: Reaction included due to orthology and bidirectional BLAST with S. cerevisiae gene, added by getModelFromHomology

11. L-erythro-4-hydroxyglutamate:2-oxoglutarate aminotransferase, EC 2.6.1.1
   2-oxoglutarate + erythro-4-hydroxy-L-glutamic acid -> L-glutamate + 4-hydroxy-2-oxoglutarate  (cytoplasm)
   Genes: YALI0B02178g or YALI0F29337g
   Note: Reaction included due to bidirectional BLAST with S. cerevisiae gene, added by getModelFromHomology

12. valine transaminase, EC 2.6.1.42
   2-oxoglutarate + L-valine <-> 3-methyl-2-oxobutanoate + L-glutamate  (cytoplasm)
   Genes: YALI0F19910g
   Evidence: PMID 9748245
   Note: Reaction included due to orthology and bidirectional BLAST with S. cerevisiae gene, added by getModelFromHomology

13. tryptophan transaminase, EC 2.6.1.39, 2.6.1.57
   2-oxoglutarate + L-tryptophan -> indole-3-pyruvate + L-glutamate  (cytoplasm)
   Genes: YALI0E20977g
   Evidence: PMID 9491082, 9491083
   Note: Reaction included due to orthology and bidirectional BLAST with S. cerevisiae gene, added by getModelFromHomology

14. malate dehydrogenase, cytoplasmic, EC 1.1.1.37
   (S)-malate + NAD <-> H+ + NADH + oxaloacetate  (cytoplasm)
   Genes: YALI0E14190g
   Evidence: PMID 11914276
   Note: Reaction included due to bidirectional BLAST with S. cerevisiae gene, added by getModelFromHomology

15. 2-oxo-4-methyl-3-carboxypentanoate decarboxylation, EC 2.6.1.42
   (2S)-2-isopropyl-3-oxosuccinate + H+ -> 4-methyl-2-oxopentanoate + carbon dioxide  (mitochondrion)
   Genes: YALI0D01265g
   Note: Reaction included due to orthology and bidirectional BLAST with S. cerevisiae gene, added by getModelFromHomology

16. leucine transaminase, EC 2.6.1.42
   2-oxoglutarate + L-leucine <-> 4-methyl-2-oxopentanoate + L-glutamate  (mitochondrion)
   Genes: YALI0D01265g
   Evidence: PMID 8798704
   Note: Reaction included due to orthology and bidirectional BLAST with S. cerevisiae gene, added by getModelFromHomology

17. aspartate transaminase, EC 2.6.1.1
   L-glutamate + oxaloacetate -> 2-oxoglutarate + L-aspartate  (mitochondrion)
   Genes: YALI0B02178g or YALI0F29337g
   Evidence: PMID 1482685
   Note: Reaction included due to orthology with S. cerevisiae gene

18. isoleucine transaminase, EC 2.6.1.42
   2-oxoglutarate + L-isoleucine <-> (S)-3-methyl-2-oxopentanoate + L-glutamate  (mitochondrion)
   Genes: YALI0D01265g
   Evidence: PMID 8798704
   Note: Reaction included due to orthology and bidirectional BLAST with S. cerevisiae gene, added by getModelFromHomology

19. valine transaminase, mitochondiral, EC 2.6.1.42
   2-oxoglutarate + L-valine <-> 3-methyl-2-oxobutanoate + L-glutamate  (mitochondrion)
   Genes: YALI0D01265g
   Evidence: PMID 9748245
   Note: Reaction included due to orthology and bidirectional BLAST with S. cerevisiae gene, added by getModelFromHomology

20. L-erythro-4-hydroxyglutamate:2-oxoglutarate aminotransferase, EC 2.6.1.1
   2-oxoglutarate + erythro-4-hydroxy-L-glutamic acid -> L-glutamate + 4-hydroxy-2-oxoglutarate  (mitochondrion)
   Genes: YALI0B02178g or YALI0F29337g
   Note: Reaction included due to orthology with S. cerevisiae gene

21. aspartate kinase, EC 2.7.2.4
   ATP + L-aspartate -> 4-phospho-L-aspartate + ADP  (cytoplasm)
   Genes: YALI0D11704g
   Evidence: PMID 9315655
   Note: Reaction included due to orthology and bidirectional BLAST with S. cerevisiae gene, added by getModelFromHomology

22. aspartate-semialdehyde dehydrogenase, EC 1.2.1.11
   4-phospho-L-aspartate + H+ + NADPH -> L-aspartate 4-semialdehyde + NADP(+) + phosphate  (cytoplasm)
   Genes: YALI0D13596g
   Evidence: PMID 2570346
   Note: Reaction included due to orthology and bidirectional BLAST with S. cerevisiae gene, added by getModelFromHomology

23. homoserine dehydrogenase (NADH), EC 1.1.1.3
   H+ + L-aspartate 4-semialdehyde + NADH -> L-homoserine + NAD  (cytoplasm)
   Genes: YALI0D01089g
   Evidence: PMID 8500624, 11341914
   Note: Reaction included due to orthology and bidirectional BLAST with S. cerevisiae gene, added by getModelFromHomology

24. homoserine O-trans-acetylase, EC 2.3.1.31
   acetyl-CoA + L-homoserine -> coenzyme A + O-acetyl-L-homoserine  (cytoplasm)
   Genes: YALI0E00836g
   Evidence: PMID 16232856
   Note: Reaction included due to orthology and bidirectional BLAST with S. cerevisiae gene, added by getModelFromHomology

25. cystathionine gamma-synthase, EC 2.5.1.48
   L-cysteine + O-acetyl-L-homoserine -> acetate + H+ + L-cystathionine  (cytoplasm)
   Genes: YALI0D17402g
   Evidence: PMID 10821189
   Note: Reaction included due to orthology and bidirectional BLAST with S. cerevisiae gene, added by getModelFromHomology

26. cystathionine b-lyase, EC 4.4.1.8
   H2O + L-cystathionine -> ammonium + L-homocysteine + pyruvate  (cytoplasm)
   Genes: YALI0D00605g
   Evidence: PMID 10922376
   Note: Reaction included due to orthology and bidirectional BLAST with S. cerevisiae gene, added by getModelFromHomology

27. 5-methyltetrahydropteroyltriglutamate-homocysteine S-methyltransferase, EC 2.1.1.14
   5-methyltetrahydropteroyltri-L-glutamic acid + L-homocysteine -> L-methionine + tetrahydropteroyltri-L-glutamic acid  (cytoplasm)
   Genes: YALI0E12683g
   Evidence: PMID 3542720
   Note: Reaction included due to orthology and bidirectional BLAST with S. cerevisiae gene, added by getModelFromHomology

28. methionine adenosyltransferase, EC 2.5.1.6
   ATP + H2O + L-methionine -> diphosphate + phosphate + S-adenosyl-L-methionine  (cytoplasm)
   Genes: YALI0B14509g
   Evidence: PMID 194884
   Note: Reaction included due to orthology and bidirectional BLAST with S. cerevisiae gene, added by getModelFromHomology

29. adenosylmethionine decarboxylase, EC 4.1.1.50
   H+ + S-adenosyl-L-methionine -> carbon dioxide + S-adenosylmethioninamine  (cytoplasm)
   Genes: YALI0E20361g
   Evidence: PMID 3087344
   Note: Reaction included due to orthology with S. cerevisiae gene, added by getModelFromHomology

30. spermidine synthase, EC 2.5.1.16
   putrescine + S-adenosylmethioninamine -> 5'-S-methyl-5'-thioadenosine + H+ + spermidine  (cytoplasm)
   Genes: YALI0E04763g or YALI0E33143g

31. 5'-methylthioadenosine phosphorylase, EC 2.4.2.28
   5'-S-methyl-5'-thioadenosine + phosphate -> adenine + S-methyl-5-thio-alpha-D-ribose 1-phosphate  (cytoplasm)
   Genes: YALI0B13420g
   Evidence: PMID 14506228
   Note: Reaction included due to orthology and bidirectional BLAST with S. cerevisiae gene, added by getModelFromHomology

32. spermine synthase, EC 2.5.1.22
   S-adenosylmethioninamine + spermidine -> 5'-S-methyl-5'-thioadenosine + H+ + spermine  (cytoplasm)
   Genes: YALI0E04763g or YALI0E33143g

33. homocysteine S-methyltransferase, EC 2.1.1.10
   L-homocysteine + S-adenosyl-L-methionine -> H+ + L-methionine + S-adenosyl-L-homocysteine  (cytoplasm)
   Genes: YALI0F25641g
   Evidence: PMID 11013242
   Note: Reaction included due to orthology with S. cerevisiae gene, added by getModelFromHomology

34. adenosylhomocysteinase, EC 3.3.1.1
   H2O + S-adenosyl-L-homocysteine -> adenosine + L-homocysteine  (cytoplasm)
   Genes: YALI0F11759g
   Evidence: PMID 15556636
   Note: Reaction included due to orthology and bidirectional BLAST with S. cerevisiae gene, added by getModelFromHomology

35. cystathionine beta-synthase, EC 4.2.1.22
   L-homocysteine + L-serine -> H2O + L-cystathionine  (cytoplasm)
   Genes: YALI0E09108g
   Evidence: PMID 10766767
   Note: Reaction included due to orthology and bidirectional BLAST with S. cerevisiae gene, added by getModelFromHomology

36. cystathionine g-lyase, EC 4.4.1.1
   H2O + L-cystathionine -> 2-oxobutanoate + ammonium + L-cysteine  (cytoplasm)
   Genes: YALI0D00605g or YALI0F05874g
   Evidence: PMID 1577698

37. O-succinylhomoserine lyase (L-cysteine), EC 4.4.1.1
   L-cysteine + O-succinyl-L-homoserine <-> H+ + L-cystathionine + succinate  (cytoplasm)
   Genes: YALI0D00605g or YALI0F05874g
   Evidence: PMID 8511969

38. methionine synthase, EC 2.1.1.14
   5-methyltetrahydrofolate + L-homocysteine -> H+ + L-methionine + THF  (cytoplasm)
   Genes: YALI0E12683g
   Evidence: PMID 16083849
   Note: Reaction included due to orthology and bidirectional BLAST with S. cerevisiae gene, added by getModelFromHomology

39. O-acetylhomoserine (thiol)-lyase, EC 2.5.1.47, 2.5.1.49
   methanethiol + O-acetyl-L-homoserine -> acetate + H+ + L-methionine  (cytoplasm)
   Genes: YALI0D25168g
   Evidence: PMID 15042590
   Note: Reaction included due to orthology and bidirectional BLAST with S. cerevisiae gene, added by getModelFromHomology

40. O-acetylhomoserine (thiol)-lyase, EC 2.5.1.47, 2.5.1.49
   hydrogen sulfide + O-acetyl-L-homoserine -> acetate + H+ + L-homocysteine  (cytoplasm)
   Genes: YALI0D25168g
   Evidence: PMID 15042590
   Note: Reaction included due to orthology and bidirectional BLAST with S. cerevisiae gene, added by getModelFromHomology

41. homoserine dehydrogenase (NADP), EC 1.1.1.3
   H+ + L-aspartate 4-semialdehyde + NADPH -> L-homoserine + NADP(+)  (cytoplasm)
   Genes: YALI0D01089g
   Evidence: PMID 8500624
   Note: Reaction included due to orthology and bidirectional BLAST with S. cerevisiae gene, added by getModelFromHomology

42. cysteine synthase, EC 2.5.1.47, 2.5.1.49
   hydrogen sulfide + O-acetyl-L-serine -> acetate + H+ + L-cysteine  (cytoplasm)
   Genes: YALI0D25168g
   Evidence: PMID 21623372, 7765825
   Note: Reaction included due to orthology and bidirectional BLAST with S. cerevisiae gene, added by getModelFromHomology

43. L-serine deaminase, EC 4.3.1.17, 4.3.1.19
   L-serine -> ammonium + pyruvate  (cytoplasm)
   Genes: YALI0E10307g
   Evidence: PMID 2194168
   Note: Reaction included due to bidirectional BLAST with S. cerevisiae gene, added by getModelFromHomology

44. L-threonine deaminase, EC 4.3.1.17, 4.3.1.19
   L-threonine -> 2-oxobutanoate + ammonium  (cytoplasm)
   Genes: YALI0E10307g
   Evidence: PMID 1628804
   Note: Reaction included due to bidirectional BLAST with S. cerevisiae gene, added by getModelFromHomology

45. malate dehydrogenase, EC 1.1.1.37
   (S)-malate + NAD <-> H+ + NADH + oxaloacetate  (mitochondrion)
   Genes: YALI0D16753g or YALI0E14190g
   Evidence: PMID 9175438

46. malate dehydrogenase, peroxisomal, EC 1.1.1.37
   (S)-malate + NAD <-> H+ + NADH + oxaloacetate  (peroxisome)
   Genes: YALI0D16753g or YALI0E14190g
   Evidence: PMID 9175438
   Note: Reaction included due to bidirectional BLAST with S. cerevisiae gene, added by getModelFromHomology

47. aspartate transaminase, EC 2.6.1.1
   2-oxoglutarate + L-aspartate <-> L-glutamate + oxaloacetate  (peroxisome)
   Genes: YALI0B02178g or YALI0F29337g
   Evidence: PMID 9288922
   Note: Reaction included due to bidirectional BLAST with S. cerevisiae gene, added by getModelFromHomology

48. tyrosine transaminase, EC 2.6.1.1
   3-(4-hydroxyphenyl)pyruvate + L-glutamate -> 2-oxoglutarate + L-tyrosine  (peroxisome)
   Genes: YALI0B02178g or YALI0F29337g
   Note: Reaction included due to bidirectional BLAST with S. cerevisiae gene, added by getModelFromHomology

49. L-erythro-4-hydroxyglutamate:2-oxoglutarate aminotransferase, EC 2.6.1.1
   2-oxoglutarate + erythro-4-hydroxy-L-glutamic acid -> 4-hydroxy-2-oxoglutarate + L-glutamate  (peroxisome)
   Genes: YALI0B02178g or YALI0F29337g
   Note: Reaction included due to bidirectional BLAST with S. cerevisiae gene, added by getModelFromHomology

50. purine-nucleoside phosphorylase, EC 2.4.2.1, 2.4.2.28, 3.2.2.3
   nicotinamide ribose + phosphate -> alpha-D-ribose 1-phosphate + H+ + nicotinamide  (cytoplasm)
   Genes: YALI0F03597g and YALI0B13420g and YALI0F30129g
   Evidence: PMID 17482543
   Note: Reaction included due to orthology and bidirectional BLAST with S. cerevisiae gene, added by getModelFromHomology

51. O-succinylhomoserine lyase (elimination), EC 2.5.1.48
   O-succinyl-L-homoserine -> 2-oxobutanoate + ammonium + succinate  (cytoplasm)
   Genes: YALI0C22088g or YALI0D17402g
   Note: Reaction curated by previous model reconstruction (iNL895, iYL619_PCP, etc.)

52. L-Serine hydro-lyase, EC 4.3.1.17
   L-serine -> H2O + dehydroalanine  (cytoplasm)
   Genes: YALI0E10307g or YALI0B16214g
   Note: Reaction included from KEGG